ethylbenzene degradation (anaerobic) in Phenylobacterium zucineum
Subsystem of Phenylobacterium-zucineum (paromita98/RECONSTRUCTION-OF-GENOME-SCALE-METABOLIC-MODEL), a genome-scale metabolic model of Phenylobacterium zucineum. It holds 20 reactions and 2 genes.

reaction | equation | compartment | EC | gene rule | PMID
Succinyl-CoA:acetyl-CoA C-acyltransferase | CoA + 3-Oxoadipyl-CoA => Acetyl-CoA + Succinyl-CoA | cytosol | 2.3.1.9, 2.3.1.16 | NC_011144_1_3651537_3652730 or NC_011144_1_438649_439815 | -
acetyl-CoA:propanoyl-CoA 2-C-acetyltransferase | Acetyl-CoA + Propionyl-CoA <=> CoA + 2-Methylacetoacetyl-CoA | cytosol | 2.3.1.9, 2.3.1.16 | NC_011144_1_3651537_3652730 or NC_011144_1_438649_439815 | -
butanoyl-CoA:acetyl-CoA C-butanoyltransferase | Acetyl-CoA + Butyryl-CoA <=> CoA + 3-Oxohexanoyl-CoA | cytosol | 2.3.1.9, 2.3.1.16 | NC_011144_1_3651537_3652730 or NC_011144_1_438649_439815 | -
Octanoyl-CoA:acetyl-CoA C-acyltransferase | Acetyl-CoA + Octanoyl-CoA <=> CoA + 3-Oxodecanoyl-CoA | cytosol | 2.3.1.9, 2.3.1.16 | NC_011144_1_3651537_3652730 or NC_011144_1_438649_439815 | -
myristoyl-CoA:acetylCoA C-myristoyltransferase | Acetyl-CoA + Myristoyl-CoA <=> CoA + 3-Oxopalmitoyl-CoA | cytosol | 2.3.1.9, 2.3.1.16 | NC_011144_1_3651537_3652730 or NC_011144_1_438649_439815 | -
Decanoyl-CoA:acetyl-CoA C-acyltransferase | Acetyl-CoA + Decanoyl-CoA <=> CoA + 3-Oxododecanoyl-CoA | cytosol | 2.3.1.9, 2.3.1.16 | NC_011144_1_3651537_3652730 or NC_011144_1_438649_439815 | -
Hexanoyl-CoA:acetyl-CoA C-acyltransferase | Acetyl-CoA + Hexanoyl-CoA <=> CoA + 3-Oxooctanoyl-CoA | cytosol | 2.3.1.9, 2.3.1.16 | NC_011144_1_3651537_3652730 or NC_011144_1_438649_439815 | -
rxn03796 | CoA + Benzoyl acetyl-CoA <=> H+ + Acetyl-CoA + Benzoyl-CoA | cytosol | 2.3.1.9, 2.3.1.16 | NC_011144_1_3651537_3652730 or NC_011144_1_438649_439815 | -
Acyl-CoA:acetyl-CoA C-acyltransferase | Acetyl-CoA + Acyl-CoA <=> CoA + 3-Oxoacyl-CoA | cytosol | 2.3.1.9, 2.3.1.16 | NC_011144_1_3651537_3652730 or NC_011144_1_438649_439815 | -
Lauroyl-CoA:acetyl-CoA C-acyltransferase | Acetyl-CoA + Lauroyl-CoA <=> CoA + 3-Oxotetradecanoyl-CoA | cytosol | 2.3.1.9, 2.3.1.16 | NC_011144_1_3651537_3652730 or NC_011144_1_438649_439815 | -
rxn07681 | Acetyl-CoA + OPC6-CoA <=> CoA + 3-Oxo-OPC8-CoA | cytosol | 2.3.1.9, 2.3.1.16 | NC_011144_1_3651537_3652730 or NC_011144_1_438649_439815 | -
rxn07685 | Acetyl-CoA + OPC4-CoA <=> CoA + 3-Oxo-OPC6-CoA | cytosol | 2.3.1.9, 2.3.1.16 | NC_011144_1_3651537_3652730 or NC_011144_1_438649_439815 | -
rxn07689 | Acetyl-CoA + (+)-7-Isojasmonic acid CoA <=> CoA + 3-Oxo-OPC4-CoA | cytosol | 2.3.1.9, 2.3.1.16 | NC_011144_1_3651537_3652730 or NC_011144_1_438649_439815 | -
rxn07727 | Acetyl-CoA + (4Z,7Z,10Z,13Z,16Z,19Z)-Docosahexaenoyl-CoA <=> CoA + (6Z,9Z,12Z,15Z,18Z,21Z)-3-Oxotetracosahexa-6,9,12,15,18,21-enoyl-CoA | cytosol | 2.3.1.9, 2.3.1.16 | NC_011144_1_3651537_3652730 or NC_011144_1_438649_439815 | -
rxn07743 | Acetyl-CoA + (4Z,7Z,10Z,13Z,16Z)-Docosapentaenoyl-CoA <=> CoA + (6Z,9Z,12Z,15Z,18Z)-3-Oxotetracosapenta-6,9,12,15,18-enoyl-CoA | cytosol | 2.3.1.9, 2.3.1.16 | NC_011144_1_3651537_3652730 or NC_011144_1_438649_439815 | -
7-methyl-3-oxo-6-octenoyl-CoA:acetyl-CoA C-acyltransferase | CoA + 7-Methyl-3-oxo-6-octenoyl-CoA <=> Acetyl-CoA + 5-Methylhex-4-enoyl-CoA | cytosol | 2.3.1.9, 2.3.1.16 | NC_011144_1_3651537_3652730 or NC_011144_1_438649_439815 | -
3-methylcrotonyl-CoA:acetyl-CoA C-acyltransferase | CoA + 5-Methyl-3-oxo-4-hexenoyl-CoA <=> H+ + Acetyl-CoA + Dimethylacryloyl-CoA | cytosol | 2.3.1.9, 2.3.1.16 | NC_011144_1_3651537_3652730 or NC_011144_1_438649_439815 | -
acetyl-CoA C-acyltransferase, putative / 3-ketoacyl-CoA thiolase, putative | CoA + 3alpha,7alpha-Dihydroxy-5beta-24-oxocholestanoyl-CoA => Propionyl-CoA + Chenodeoxyglycocholoyl-CoA | cytosol | 2.3.1.9, 2.3.1.16 | NC_011144_1_3651537_3652730 or NC_011144_1_438649_439815 | -
acetophenone:carbon-dioxide ligase (ADP-forming) | CO2 + Acetophenone => H+ + Benzoyl acetate | cytosol | 6.4.1.8 | - | -
3-ketoacyl-CoA thiolase | CoA + 3-Oxostearoyl-CoA => H+ + Acetyl-CoA + Palmitoyl-CoA | cytosol | 2.3.1.9, 2.3.1.16 | NC_011144_1_3651537_3652730 or NC_011144_1_438649_439815 | -